# RNA degradation - Pseudomonas aeruginosa PAO1-VE2
KEGG pathway paei03018
Organism: Pseudomonas aeruginosa PAO1-VE2 (Prokaryotes > Bacteria > other Gammaproteobacteria > Pseudomonas)
The steps and any description are KEGG's general ones. This genome's genes are matched to them by orthology.
Class: Genetic Information Processing > Folding, sorting and degradation

The correct processing, quality control and turnover of cellular RNA molecules are critical to many aspects in the expression of genetic information. In eukaryotes, two major pathways of mRNA decay exist and both pathways are initiated by poly(A) shortening of the mRNA. In the 5' to 3' pathway, this is followed by decapping which then permits the 5' to 3' exonucleolytic degradation of transcripts. In the 3' to 5' pathway, the exosome, a large multisubunit complex, plays a key role. The exosome exists in archaeal cells, too. In bacteria, endoribonuclease E, a key enzyme involved in RNA decay and processing, organizes a protein complex called degradosome. RNase E or R interacts with the phosphate-dependent exoribonuclease polynucleotide phosphorylase, DEAD-box helicases, and additional factors in the RNA-degrading complex.

Genes
* rppH (N296_345): RNA pyrophosphohydrolase [K08311; EC 3.6.1.-]
* N296_3081: ribonuclease, Rne/Rng family domain protein [K08300; EC 3.1.26.12]
* N296_3987: hypothetical protein [K03732; EC 5.6.2.7]
* eno (N296_3759): phosphopyruvate hydratase [K01689; EC 4.2.1.11]
* pnp (N296_4904): polyribonucleotide nucleotidyltransferase [K00962; EC 2.7.7.8]
* N296_4079: hypothetical protein [K11927; EC 5.6.2.7]
* N296_439: DEAD/DEAH box helicase family protein [K11927; EC 5.6.2.7]
* rnr (N296_5107): ribonuclease R [K12573; EC 3.1.13.1]
* N296_2942: DEAD/DEAH box helicase family protein [K05592; EC 5.6.2.7]
* recQ (N296_3463): ATP-dependent DNA helicase RecQ [K03654; EC 5.6.2.4]
* rho (N296_5418): transcription termination factor Rho [K03628]
* dnaK (N296_4926): chaperone protein DnaK [K04043]
* groL (N296_4530): chaperonin GroL [K04077; EC 5.6.1.7]
* hfq (N296_5116): RNA chaperone Hfq [K03666]
* ppk1 (N296_5420): polyphosphate kinase 1 [K00937; EC 2.7.4.1]
* ppk2 (N296_147): polyphosphate kinase 2 [K22468; EC 2.7.4.34]
* ppk2 (N296_2500): polyphosphate kinase 2 [K22468; EC 2.7.4.34]
* pcnB (N296_4891): poly(A) polymerase family protein [K00970; EC 2.7.7.19]
